iSynCJ816_STAR (GabYvonDurocher/etcGEMs): Amino Acid Metabolism
Organism: an organism or community that the file does not name
4 reactions and 3 genes.
The model file names no subsystems; reactions are grouped by the subsystem or pathway that their identifiers have in BiGG, VMH, KEGG or MetaCyc, so a group may be only a fragment of its pathway.

1. PUTA3, EC 1.5.1.12, 1.2.1.88
   L-Glutamate 5-semialdehyde [cytosol] + H2O [cytosol] + NAD+ [cytosol] + 0.019087 prot_pool pseudometabolite for unmeasured proteins [autoPACMEN] → L-Glutamate [cytosol] + 2 H+ [cytosol] + NADH [cytosol]
   Genes: pruA [SGL_RS11170]

2. Ornithine transacetylase, EC 2.3.1.35
   N2-Acetyl-L-ornithine [cytosol] + L-Glutamate [cytosol] + 0.00180952 prot_pool pseudometabolite for unmeasured proteins [autoPACMEN] → N-Acetyl-L-glutamate [cytosol] + Ornithine [cytosol]
   Genes: argJ [SGL_RS10330]

3. Ornithine transacetylase, EC 2.3.1.35
   N-Acetyl-L-glutamate [cytosol] + Ornithine [cytosol] + 0.00180952 prot_pool pseudometabolite for unmeasured proteins [autoPACMEN] → N2-Acetyl-L-ornithine [cytosol] + L-Glutamate [cytosol]
   Genes: argJ [SGL_RS10330]

4. LL-diaminopimelate aminotransferase, EC 2.6.1.83
   LL-2,6-Diaminoheptanedioate [cytosol] + 2-Oxoglutarate [cytosol] + 0.00782778 prot_pool pseudometabolite for unmeasured proteins [autoPACMEN] → L-Glutamate [cytosol] + H2O [cytosol] + H+ [cytosol] + 2,3,4,5-Tetrahydrodipicolinate [cytosol]
   Genes: SGL_RS15455

Genes: pruA, SGL_RS15455, argJ